Biosynthesis of various plant secondary metabolites - Caulobacter sp. FWC26
KEGG pathway cauf00999
Organism: Caulobacter sp. FWC26 (Prokaryotes > Bacteria > Alphaproteobacteria > Caulobacter)
The steps and any description are KEGG's general ones. This genome's genes are matched to them by orthology.
Only part of this genome's gene assignments is listed here.
Class: Metabolism > Biosynthesis of other secondary metabolites

[Reactions]
* L-Methionine => S-Adenosyl-L-methionine. Orthophosphate + Diphosphate + S-Adenosyl-L-methionine <=> ATP + L-Methionine + H2O (R00177, EC 2.5.1.6). Catalysed by S-adenosylmethionine synthetase: CSW63_01835.
* cis-beta-D-Glucosyl-2-hydroxycinnamate => cis-2-Hydroxycinnamate. cis-beta-D-Glucosyl-2-hydroxycinnamate + H2O <=> cis-2-Hydroxycinnamate + D-Glucose (R04998, EC 3.2.1.21). Catalysed by beta-glucosidase: CSW63_06175, CSW63_08145, CSW63_10125, CSW63_12160, CSW63_15060, CSW63_15065, CSW63_17825, CSW63_18290, CSW63_19160; beta-glucosidase: CSW63_09660, CSW63_21655.
* 3-Dehydroshikimate => 3,5-Dehydroshikimate. 3-Dehydroshikimate + NADP+ <=> 3,5-Dehydroshikimate + NADPH + H+ (R12885, EC 1.1.1.25). Catalysed by shikimate dehydrogenase: aroE (CSW63_23205).
